EMBL GEMs Propionibacterium namnetense NTS 31307302: Galactose metabolism
Organism: Propionibacterium namnetense NTS 31307302
3 reactions and 2 genes.
The model file names no subsystems; reactions are grouped by the subsystem or pathway that their identifiers have in BiGG, VMH, KEGG or MetaCyc, so a group may be only a fragment of its pathway.

reaction | equation | compartment | EC | gene rule | PMID
Galactose 1 phosphate uridylyltransferase | Alpha-D-Galactose 1-phosphate + H+ + UTP <=> Diphosphate + UDPgalactose | cytosol | 2.7.7.64 | WP_063811790.1 | -
Beta-glucuronidase (tryptophanyl) | H2O + Tryptophanyl-beta-D-glucuronide => D-Glucuronate + H+ + L-Tryptophan | cytosol | - | WP_063810644.1 | -
Glucuronosyltransferase (tryptophanyl) | L-Tryptophan + UDP-D-glucuronate <=> UDP + Tryptophanyl-beta-D-glucuronide | cytosol | - | - | -

Genes: WP_063811790.1, WP_063810644.1